One subsystem of Path2Models BMID000000142386, a genome-scale metabolic model of Serratia sp. AS13: 29 reactions and 14 genes.
The model assigns no subsystems; reactions are grouped by the KEGG pathway of their KEGG reaction, so a group may be only a fragment of its pathway. Arrows are two-way because the pipeline did not curate directions.

1. Palmitoyl-CoA:oxygen 2-oxidoreductase, EC 1.3.3.6, 1.3.8.7, 1.3.8.8, 1.3.8.9, 1.3.99.-, 1.3.99.13, 1.3.99.3
   H(+) + palmitoyl-CoA + FAD <-> H(+) + FADH2 + (E)-hexadec-2-enoyl-CoA  (intracellular)
   Genes: SerAS13_0874

2. (S)-3-Hydroxyhexadecanoyl-CoA hydro-lyase, EC 4.2.1.17, 4.2.1.74
   H2O + (E)-hexadec-2-enoyl-CoA <-> (S)-3-hydroxypalmitoyl-CoA  (intracellular)
   Genes: SerAS13_0216 or SerAS13_1776 or SerAS13_3151 or SerAS13_3571

3. (S)-3-Hydroxyhexadecanoyl-CoA:NAD+ oxidoreductase, EC 1.1.1.211, 1.1.1.35
   H(+) + NADH(2-) + 3-oxopalmitoyl-CoA(4-) <-> NAD(+) + (S)-3-hydroxypalmitoyl-CoA  (intracellular)
   Genes: SerAS13_0216 or SerAS13_3571

4. (S)-3-Hydroxybutanoyl-CoA:NAD+ oxidoreductase, EC 1.1.1.157, 1.1.1.211, 1.1.1.35
   H(+) + NADH(2-) + acetoacetyl-CoA(4-) <-> (S)-3-hydroxybutanoyl-CoA(4-) + NAD(+)  (intracellular)
   Genes: SerAS13_0216 or SerAS13_3571 or SerAS13_1780 or SerAS13_3153

5. (S)-3-Hydroxybutanoyl-CoA hydro-lyase, EC 4.2.1.-, 4.2.1.116, 4.2.1.17, 4.2.1.55
   H2O + crotonoyl-CoA(4-) <-> (S)-3-hydroxybutanoyl-CoA(4-)  (intracellular)
   Genes: SerAS13_0216 or SerAS13_1776 or SerAS13_3151 or SerAS13_3571

6. (S)-3-Hydroxybutanoyl-CoA 3-epimerase, EC 5.1.2.3
   (R)-3-hydroxybutanoyl-CoA(4-) <-> (S)-3-hydroxybutanoyl-CoA(4-)  (intracellular)
   Genes: SerAS13_0216 or SerAS13_3571

7. (S)-hydroxyhexanoyl-CoA:NAD+ oxidoreductase, EC 1.1.1.211, 1.1.1.35
   H(+) + NADH(2-) + 3-oxohexanoyl-CoA <-> (S)-3-hydroxyhexanoyl-CoA + NAD(+)  (intracellular)
   Genes: SerAS13_0216 or SerAS13_3571

8. (S)-Hydroxyhexanoyl-CoA hydro-lyase, EC 4.2.1.-, 4.2.1.17, 4.2.1.74
   H2O + trans-hex-2-enoyl-CoA <-> (S)-3-hydroxyhexanoyl-CoA  (intracellular)
   Genes: SerAS13_0216 or SerAS13_1776 or SerAS13_3151 or SerAS13_3571

9. (S)-hydroxyoctanoyl-CoA:NAD+ oxidoreductase, EC 1.1.1.211, 1.1.1.35
   H(+) + NADH(2-) + 3-oxooctanoyl-CoA <-> (S)-3-hydroxyoctanoyl-CoA + NAD(+)  (intracellular)
   Genes: SerAS13_0216 or SerAS13_3571

10. (S)-Hydroxyoctanoyl-CoA hydro-lyase, EC 4.2.1.17, 4.2.1.74
   H2O + trans-oct-2-enoyl-CoA <-> (S)-3-hydroxyoctanoyl-CoA  (intracellular)
   Genes: SerAS13_0216 or SerAS13_1776 or SerAS13_3151 or SerAS13_3571

11. (S)-hydroxydecanoyl-CoA:NAD+ oxidoreductase, EC 1.1.1.211, 1.1.1.35
   H(+) + NADH(2-) + 3-oxodecanoyl-CoA <-> (S)-3-hydroxydecanoyl-CoA + NAD(+)  (intracellular)
   Genes: SerAS13_0216 or SerAS13_3571

12. (S)-Hydroxydecanoyl-CoA hydro-lyase, EC 4.2.1.17, 4.2.1.74
   H2O + trans-dec-2-enoyl-CoA <-> (S)-3-hydroxydecanoyl-CoA  (intracellular)
   Genes: SerAS13_0216 or SerAS13_1776 or SerAS13_3151 or SerAS13_3571

13. (S)-3-hydroxydodecanoyl-CoA:NAD+ oxidoreductase, EC 1.1.1.211, 1.1.1.35
   H(+) + NADH(2-) + 3-oxolauroyl-CoA <-> (S)-3-hydroxylauroyl-CoA + NAD(+)  (intracellular)
   Genes: SerAS13_0216 or SerAS13_3571

14. (S)-3-Hydroxydodecanoyl-CoA hydro-lyase, EC 4.2.1.17, 4.2.1.74
   H2O + trans-dodec-2-enoyl-CoA(4-) <-> (S)-3-hydroxylauroyl-CoA  (intracellular)
   Genes: SerAS13_0216 or SerAS13_1776 or SerAS13_3151 or SerAS13_3571

15. primary_alcohol:NAD+ oxidoreductase, EC 1.1.1.1, 1.1.1.71
   H(+) + NADH(2-) + aldehyde <-> NAD(+) + a primary alcohol  (intracellular)
   Genes: SerAS13_1527 or SerAS13_2384 or SerAS13_2736

16. Alkane,reduced-rubredoxin:oxygen 1-oxidoreductase, EC 1.14.15.3
   A + dioxygen + a reduced rubredoxin <-> H2O + an oxidized rubredoxin + a primary alcohol  (intracellular)
   Genes: SerAS13_1141

17. Fatty acid,reduced rubredoxin:oxygen oxidoreductase (omega-hydroxylating), EC 1.14.15.3
   H2O + an oxidized rubredoxin + omega-hydroxy fatty acid <-> dioxygen + a reduced rubredoxin + fatty acid anion  (intracellular)
   Genes: SerAS13_1141

18. Fatty acid,reduced-flavoprotein:oxygen oxidoreductase (omega-hydroxylating), EC 1.14.15.3
   H2O + an oxidized flavoprotein + omega-hydroxy fatty acid <-> a reduced flavoprotein + dioxygen + fatty acid anion  (intracellular)
   Genes: SerAS13_1141

19. (S)-3-Hydroxytetradecanoyl-CoA:NAD+ oxidoreductase, EC 1.1.1.211, 1.1.1.35
   H(+) + NADH(2-) + 3-oxotetradecanoyl-CoA <-> (S)-3-hydroxytetradecanoyl-CoA + NAD(+)  (intracellular)
   Genes: SerAS13_0216 or SerAS13_3571

20. (S)-3-Hydroxytetradecanoyl-CoA hydro-lyase, EC 4.2.1.17, 4.2.1.74
   H2O + trans-tetradec-2-enoyl-CoA <-> (S)-3-hydroxytetradecanoyl-CoA  (intracellular)
   Genes: SerAS13_0216 or SerAS13_1776 or SerAS13_3151 or SerAS13_3571

21. Tetradecanoyl-CoA:(acceptor) 2,3-oxidoreductase, EC 1.3.3.6, 1.3.8.7, 1.3.8.8, 1.3.8.9, 1.3.99.-, 1.3.99.13, 1.3.99.3
   H(+) + myristoyl-CoA(4-) + FAD <-> H(+) + FADH2 + trans-tetradec-2-enoyl-CoA  (intracellular)
   Genes: SerAS13_0874

22. Lauroyl-CoA:(acceptor) 2,3-oxidoreductase, EC 1.3.3.6, 1.3.8.7, 1.3.8.8, 1.3.99.-, 1.3.99.13, 1.3.99.3
   H(+) + lauroyl-CoA(4-) + FAD <-> H(+) + FADH2 + trans-dodec-2-enoyl-CoA(4-)  (intracellular)
   Genes: SerAS13_0874

23. Decanoyl-CoA:(acceptor) 2,3-oxidoreductase, EC 1.3.3.6, 1.3.8.7, 1.3.8.8, 1.3.99.-, 1.3.99.13, 1.3.99.3
   H(+) + FADH2 + trans-dec-2-enoyl-CoA <-> H(+) + decanoyl-CoA + FAD  (intracellular)
   Genes: SerAS13_0874

24. Octanoyl-CoA:oxygen 2-oxidoreductase, EC 1.3.3.6, 1.3.8.7, 1.3.8.8, 1.3.99.-, 1.3.99.13, 1.3.99.3
   H(+) + octanoyl-CoA(4-) + FAD <-> H(+) + FADH2 + trans-oct-2-enoyl-CoA  (intracellular)
   Genes: SerAS13_0874

25. Hexanoyl-CoA:(acceptor) 2,3-oxidoreductase, EC 1.3.3.6, 1.3.8.1, 1.3.8.7, 1.3.8.8, 1.3.99.-, 1.3.99.13, 1.3.99.2, 1.3.99.3
   H(+) + FADH2 + trans-hex-2-enoyl-CoA <-> H(+) + hexanoyl-CoA + FAD  (intracellular)
   Genes: SerAS13_0874

26. Butanoyl-CoA:oxygen 2-oxidoreductase, EC 1.3.3.6, 1.3.8.1, 1.3.8.7, 1.3.99.-, 1.3.99.2, 1.3.99.3
   H(+) + crotonoyl-CoA(4-) + FADH2 <-> H(+) + butanoyl-CoA + FAD  (intracellular)
   Genes: SerAS13_0874

27. Long-chain-fatty-acid:[acyl-carrier-protein] ligase (AMP-forming), EC 6.2.1.20
   ATP + oleate + holo-[acyl-carrier protein] <-> diphosphate(3-) + AMP + acyl-[acyl-carrier protein]  (intracellular)
   Genes: SerAS13_4020

28. Palmitate:CoA ligase (AMP-forming), EC 6.2.1.12, 6.2.1.3
   diphosphate(3-) + AMP + palmitoyl-CoA <-> palmitate + CoA + ATP  (intracellular)
   Genes: SerAS13_0681 or SerAS13_2854

29. cis,cis-3,6-Dodecadienoyl-CoA delta3-cis-delta2-trans-isomerase, EC 5.3.3.8
   trans,cis-Lauro-2,6-dienoyl-CoA <-> cis,cis-3,6-Dodecadienoyl-CoA  (intracellular)
   Genes: SerAS13_0216 or SerAS13_3571

Genes: SerAS13_0874, SerAS13_0216, SerAS13_3571, SerAS13_1780, SerAS13_3153, SerAS13_1776, SerAS13_3151, SerAS13_4020, SerAS13_1141, SerAS13_1527, SerAS13_2384, SerAS13_2736, SerAS13_0681, SerAS13_2854

Subsystem: Fatty acid degradation